Folate biosynthesis - Sphingopyxis sp. YF1
KEGG pathway spyf00790
Organism: Sphingopyxis sp. YF1 (Prokaryotes > Bacteria > Alphaproteobacteria > Sphingopyxis)
Genes are placed on KEGG's reference pathway by orthology. The organism may not use every step.
Class: Metabolism > Metabolism of cofactors and vitamins

Molybdenum cofactor biosynthesis, GTP => molybdenum cofactor (module M00880, complete in this genome):
1. GTP => (8S)-3',8-Cyclo-7,8-dihydroguanosine 5'-triphosphate. GTP + S-Adenosyl-L-methionine + Reduced acceptor <=> (8S)-3',8-Cyclo-7,8-dihydroguanosine 5'-triphosphate + 5'-Deoxyadenosine + L-Methionine + Acceptor (R09394, EC 4.1.99.22). Catalysed by GTP 3',8-cyclase: moaA (EAO27_16650).
2. (8S)-3',8-Cyclo-7,8-dihydroguanosine 5'-triphosphate => Precursor Z. (8S)-3',8-Cyclo-7,8-dihydroguanosine 5'-triphosphate + H2O <=> Precursor Z + Diphosphate (R11372, EC 4.6.1.17). Catalysed by cyclic pyranopterin monophosphate synthase: moaC (EAO27_08345).
3. Precursor Z => Molybdopterin. Precursor Z + 2 Thiocarboxy-[sulfur-carrier protein] <=> Molybdopterin + 2 Sulfur-carrier protein (R09395, EC 2.8.1.12). Catalysed by molybdopterin synthase catalytic subunit: EAO27_08435.
4. Molybdopterin => Adenylated molybdopterin. ATP + Molybdopterin <=> Diphosphate + Adenylated molybdopterin (R09726, EC 2.7.7.75). Catalysed by molybdopterin adenylyltransferase: moaB (EAO27_10445).
5. Adenylated molybdopterin => Molybdoenzyme molybdenum cofactor. Adenylated molybdopterin + Molybdate <=> Molybdoenzyme molybdenum cofactor + AMP + H2O (R09735, EC 2.10.1.1). Catalysed by molybdopterin molybdotransferase: EAO27_08350.

Tetrahydrofolate biosynthesis, GTP => THF (module M00126, partly present):
1. GTP => Formamidopyrimidine nucleoside triphosphate. GTP + H2O <=> Formamidopyrimidine nucleoside triphosphate (R00428, EC 3.5.4.16). Catalysed by GTP cyclohydrolase IA: folE (EAO27_01340), folE (EAO27_03800), folE (EAO27_04825).
2. Formamidopyrimidine nucleoside triphosphate => 2,5-Diaminopyrimidine nucleoside triphosphate. Formamidopyrimidine nucleoside triphosphate + H2O <=> 2,5-Diaminopyrimidine nucleoside triphosphate + Formate (R05046, EC 3.5.4.16). Catalysed by GTP cyclohydrolase IA: folE.
3. 2,5-Diaminopyrimidine nucleoside triphosphate <=> 2,5-Diamino-6-(5'-triphosphoryl-3',4'-trihydroxy-2'-oxopentyl)-amino-4-oxopyrimidine (R05048, EC 3.5.4.16). Catalysed by GTP cyclohydrolase IA: folE.
4. 2,5-Diamino-6-(5'-triphosphoryl-3',4'-trihydroxy-2'-oxopentyl)-amino-4-oxopyrimidine => 7,8-Dihydroneopterin 3'-triphosphate. 7,8-Dihydroneopterin 3'-triphosphate + H2O <=> 2,5-Diamino-6-(5'-triphosphoryl-3',4'-trihydroxy-2'-oxopentyl)-amino-4-oxopyrimidine (R04639, EC 3.5.4.16). Catalysed by GTP cyclohydrolase IA: folE.
5. 7,8-Dihydroneopterin 3'-triphosphate => Dihydroneopterin phosphate. Reaction R04638. No gene is listed for this step.
6. Dihydroneopterin phosphate => 7,8-Dihydroneopterin. Reaction R04621. No gene is listed for this step.
  Alternative to steps 5-6: 7,8-Dihydroneopterin 3'-triphosphate => 7,8-Dihydroneopterin. 7,8-Dihydroneopterin 3'-triphosphate + 3 H2O <=> 7,8-Dihydroneopterin + 3 Orthophosphate (R04620, EC 3.1.3.1). Catalysed by alkaline phosphatase: EAO27_14865; alkaline phosphatase D: EAO27_05040, EAO27_14950, EAO27_20365.
7. 7,8-Dihydroneopterin => 6-(Hydroxymethyl)-7,8-dihydropterin. Reaction R03504. No gene is listed for this step.
8. 6-(Hydroxymethyl)-7,8-dihydropterin => 6-Hydroxymethyl-7,8-dihydropterin diphosphate. ATP + 6-(Hydroxymethyl)-7,8-dihydropterin <=> AMP + 6-Hydroxymethyl-7,8-dihydropterin diphosphate (R03503, EC 2.7.6.3). Catalysed by 2-amino-4-hydroxy-6-hydroxymethyldihydropteridine diphosphokinase: folK (EAO27_07030).
9. From the product of step 7: 6-(Hydroxymethyl)-7,8-dihydropterin => Dihydropteroate. 6-(Hydroxymethyl)-7,8-dihydropterin + 4-Aminobenzoate <=> Dihydropteroate + H2O (R03066, EC 2.5.1.15). Catalysed by dihydropteroate synthase: folP (EAO27_06850).
10. From the product of step 8: 6-Hydroxymethyl-7,8-dihydropterin diphosphate => Dihydropteroate. 6-Hydroxymethyl-7,8-dihydropterin diphosphate + 4-Aminobenzoate <=> Diphosphate + Dihydropteroate (R03067, EC 2.5.1.15). Catalysed by dihydropteroate synthase: folP.
11. Dihydropteroate => Dihydrofolate. ATP + Dihydropteroate + L-Glutamate <=> ADP + Orthophosphate + Dihydrofolate (R02237, EC 6.3.2.12, 6.3.2.17). Catalysed by dihydrofolate synthase / folylpolyglutamate synthase: EAO27_08970.
12. Dihydrofolate <=> Tetrahydrofolate. Tetrahydrofolate + NAD+ <=> Dihydrofolate + NADH + H+ (R00936, EC 1.5.1.3). Catalysed by dihydrofolate reductase: EAO27_00700. Alternatively: Tetrahydrofolate + NADP+ <=> Dihydrofolate + NADPH + H+ (R00939, EC 1.5.1.3). Catalysed by dihydrofolate reductase: EAO27_00700.

PreQ1 biosynthesis, GTP => 7-Aminomethyl-7-deazaguanine (module M00988, partly present):
1. GTP => Formamidopyrimidine nucleoside triphosphate. Reaction R00428 (folE), as in step 1 of module M00126.
2. Formamidopyrimidine nucleoside triphosphate => 2,5-Diaminopyrimidine nucleoside triphosphate. Reaction R05046 (folE), as in step 2 of module M00126.
3. 2,5-Diaminopyrimidine nucleoside triphosphate => 2,5-Diamino-6-(5'-triphosphoryl-3',4'-trihydroxy-2'-oxopentyl)-amino-4-oxopyrimidine. Reaction R05048 (folE), as in step 3 of module M00126.
4. 2,5-Diamino-6-(5'-triphosphoryl-3',4'-trihydroxy-2'-oxopentyl)-amino-4-oxopyrimidine => 7,8-Dihydroneopterin 3'-triphosphate. Reaction R04639 (folE), as in step 4 of module M00126.
5. 7,8-Dihydroneopterin 3'-triphosphate => 6-Carboxy-5,6,7,8-tetrahydropterin. Reaction R09959. No gene is listed for this step.
6. 6-Carboxy-5,6,7,8-tetrahydropterin => 7-Carboxy-7-carbaguanine. 6-Carboxy-5,6,7,8-tetrahydropterin <=> 7-Carboxy-7-carbaguanine + Ammonia (R10002, EC 4.3.99.3). Catalysed by 7-carboxy-7-deazaguanine synthase: queE (EAO27_07380).
7. 7-Carboxy-7-carbaguanine => 7-Cyano-7-carbaguanine. 2 ATP + Ammonia + 7-Carboxy-7-carbaguanine <=> 2 AMP + 2 Diphosphate + 7-Cyano-7-carbaguanine (R09978, EC 6.3.4.20). Catalysed by 7-cyano-7-deazaguanine synthase: queC (EAO27_07375).
8. 7-Cyano-7-carbaguanine => 7-Aminomethyl-7-carbaguanine. 7-Aminomethyl-7-carbaguanine + 2 NADP+ <=> 7-Cyano-7-carbaguanine + 2 NADPH + 2 H+ (R07605, EC 1.7.1.13). Catalysed by 7-cyano-7-deazaguanine reductase: queF (EAO27_16615).

Further reactions:
  GTP => 2,5-Diamino-6-(5-phospho-D-ribosylamino)pyrimidin-4(3H)-one. GTP + 4 H2O <=> Formate + 2,5-Diamino-6-(5-phospho-D-ribosylamino)pyrimidin-4(3H)-one + 2 Orthophosphate (R00425, EC 3.5.4.25). Catalysed by GTP cyclohydrolase II: ribA (EAO27_20130); 3,4-dihydroxy 2-butanone 4-phosphate synthase / GTP cyclohydrolase II: ribB (EAO27_17175).
  Dihydrofolate <=> Folate. Dihydrofolate + NAD+ <=> Folate + NADH + H+ (R02235, EC 1.5.1.3). Catalysed by dihydrofolate reductase: EAO27_00700.
  Folate => Tetrahydrofolate. Tetrahydrofolate + 2 NAD+ <=> Folate + 2 NADH + 2 H+ (R00937, EC 1.5.1.3). Catalysed by dihydrofolate reductase: EAO27_00700.
  Tetrahydrofolate <=> THF-L-glutamate. ATP + Tetrahydrofolate + L-Glutamate <=> ADP + Orthophosphate + THF-L-glutamate (R00942, EC 6.3.2.17). Catalysed by dihydrofolate synthase / folylpolyglutamate synthase: EAO27_08970.
  Folate => Tetrahydrofolate. Tetrahydrofolate + 2 NADP+ <=> Folate + 2 NADPH + 2 H+ (R00940, EC 1.5.1.3). Catalysed by dihydrofolate reductase: EAO27_00700.
  Dihydrofolate <=> Folate. Dihydrofolate + NADP+ <=> Folate + NADPH + H+ (R02236, EC 1.5.1.3). Catalysed by dihydrofolate reductase: EAO27_00700.
  Tetrahydrobiopterin => 4a-Hydroxytetrahydrobiopterin. L-Phenylalanine + Tetrahydrobiopterin + Oxygen <=> L-Tyrosine + 4a-Hydroxytetrahydrobiopterin (R07211, EC 1.14.16.1). Catalysed by phenylalanine-4-hydroxylase: EAO27_15115.
  4a-Hydroxytetrahydrobiopterin => Dihydrobiopterin. 4a-Hydroxytetrahydrobiopterin <=> Dihydrobiopterin + H2O (R04734, EC 4.2.1.96). Catalysed by 4a-hydroxytetrahydrobiopterin dehydratase: EAO27_04010.
  7,8-Dihydrobiopterin => Tetrahydrobiopterin. Tetrahydrobiopterin + NADP+ <=> 7,8-Dihydrobiopterin + NADPH + H+ (R11765, EC 1.5.1.3). Catalysed by dihydrofolate reductase: EAO27_00700.
  Molybdoenzyme molybdenum cofactor => Guanylyl molybdenum cofactor. Molybdoenzyme molybdenum cofactor + GTP <=> Guanylyl molybdenum cofactor + Diphosphate (R11581, EC 2.7.7.77). Catalysed by molybdenum cofactor guanylyltransferase: EAO27_10850.
  Chorismate => 4-Amino-4-deoxychorismate. Chorismate + L-Glutamine <=> 4-Amino-4-deoxychorismate + L-Glutamate (R01716, EC 2.6.1.85). Catalysed by para-aminobenzoate synthetase / 4-amino-4-deoxychorismate lyase: pabB (EAO27_01140).
  4-Amino-4-deoxychorismate => 4-Aminobenzoate. 4-Amino-4-deoxychorismate <=> 4-Aminobenzoate + Pyruvate (R05553, EC 4.1.3.38). Catalysed by para-aminobenzoate synthetase / 4-amino-4-deoxychorismate lyase: pabB.
  THF-polyglutamate <=> THF-polyglutamate. ATP + THF-polyglutamate(n) + L-Glutamate <=> ADP + Orthophosphate + THF-polyglutamate(n+1) (R04241, EC 6.3.2.17). Catalysed by dihydrofolate synthase / folylpolyglutamate synthase: EAO27_08970.

Other genes on the map:
  [EC:3.1.3.1]
  EAO27_01945

Modules complete in this genome:
  Molybdenum cofactor biosynthesis, GTP => molybdenum cofactor (M00880)
